Pyrimidine synthesis in Edwardsiella tarda ATCC 23685
Subsystem of AGORA 1.03 Edwardsiella tarda ATCC 23685, a genome-scale metabolic model of Edwardsiella tarda ATCC 23685. It holds 25 reactions and 17 genes.

1. Carbamoyl-Phosphate Synthase (Glutamine-Hydrolysing), EC 6.3.5.5
   2 ATP + L-glutamine + H2O + Bicarbonate -> 2 ADP + Carbamoyl phosphate + L-glutamate(1-) + 2 H+ + phosphate  (cytosol)
   Genes: 500638.3.peg.1310 and 500638.3.peg.1311

2. aspartate carbamoyltransferase, EC 2.1.3.2
   L-aspartate(1-) + Carbamoyl phosphate -> N-Carbamoyl-L-aspartate + H+ + phosphate  (cytosol)
   Genes: 500638.3.peg.2715

3. Dihydroorotase, EC 3.5.2.3
   (S)-dihydroorotate + H2O <-> N-Carbamoyl-L-aspartate + H+  (cytosol)
   Genes: 500638.3.peg.1187

4. CTP Synthase (Glutamine), EC 6.3.4.2
   ATP + L-glutamine + H2O + UTP -> ADP + CTP + L-glutamate(1-) + 2 H+ + phosphate  (cytosol)
   Genes: 500638.3.peg.1882

5. dihydoorotic acid dehydrogenase (quinone8)
   (S)-dihydroorotate + Ubiquinone-8 -> Orotate + Ubiquinol-8  (cytosol)
   Genes: 500638.3.peg.2232

6. Orotidine-5-phosphate pyrophosphate phosphoribosyltransferase
   Orotate + 5-Phospho-alpha-D-ribose 1-diphosphate -> Orotidine 5-phosphate + Diphosphate  (cytosol)
   Genes: 500638.3.peg.2794

7. Orotidine-5-Phosphate Decarboxylase, EC 4.1.1.23
   H+ + Orotidine 5-phosphate -> CO2 + UMP  (cytosol)
   Genes: 500638.3.peg.1154

8. dihydroorotic acid (menaquinone-8)
   (S)-dihydroorotate + Menaquinone 8 -> Menaquinol 8 + Orotate  (cytosol)
   Genes: 500638.3.peg.2232

9. Fumarate dependent DHORD, EC 1.3.98.1
   (S)-dihydroorotate + Fumarate -> Orotate + Succinate  (cytosol)
   Genes: 500638.3.peg.2232

10. (S)-Dihydroorotateoxygen oxidoreductase, EC 1.3.99.11
   (S)-dihydroorotate + O2 -> Hydrogen peroxide + Orotate  (cytosol)
   Genes: 500638.3.peg.2232

11. Uridine Kinase (ATP:Uridine), EC 2.7.1.213, 2.7.1.48
   ATP + Uridine -> ADP + H+ + UMP  (cytosol)
   Genes: 500638.3.peg.2161

12. cytidine kinase (dCTP:Cytidine)
   Cytidine + dCTP -> CMP + dCDP + H+  (cytosol)
   Genes: 500638.3.peg.2161

13. cytidine kinase (dUTP:Cytidine)
   Cytidine + dUTP -> CMP + dUDP + H+  (cytosol)
   Genes: 500638.3.peg.2161

14. cytidine kinase (dATP:Cytidine)
   Cytidine + dATP -> CMP + dADP + H+  (cytosol)
   Genes: 500638.3.peg.2161

15. cytidine kinase (dGTP:Cytidine)
   Cytidine + dGTP -> CMP + dGDP + H+  (cytosol)
   Genes: 500638.3.peg.2161

16. cytidine kinase (dTTP:Cytidine)
   Cytidine + dTTP -> CMP + dTDP + H+  (cytosol)
   Genes: 500638.3.peg.2161

17. uridine kinase (GTP:Uridine), EC 2.7.1.48
   GTP + Uridine -> GDP + H+ + UMP  (cytosol)
   Genes: 500638.3.peg.2161

18. Urik3, EC 2.7.1.48
   ITP(3-) + Uridine -> H+ + IDP(3-) + UMP  (cytosol)
   Genes: 500638.3.peg.2161

19. uridine kinase (UTP:Uridine)
   Uridine + UTP -> H+ + UDP + UMP  (cytosol)
   Genes: 500638.3.peg.2161

20. uridine kinase (dCTP:Uridine)
   dCTP + Uridine -> dCDP + H+ + UMP  (cytosol)
   Genes: 500638.3.peg.2161

21. uridine kinase (dUTP:Uridine)
   dUTP + Uridine -> dUDP + H+ + UMP  (cytosol)
   Genes: 500638.3.peg.2161

22. uridine kinase (dATP:Uridine)
   dATP + Uridine -> dADP + H+ + UMP  (cytosol)
   Genes: 500638.3.peg.2161

23. uridine kinase (dGTP:Uridine)
   dGTP + Uridine -> dGDP + H+ + UMP  (cytosol)
   Genes: 500638.3.peg.2161

24. uridine kinase (dTTP:Uridine)
   dTTP + Uridine -> dTDP + H+ + UMP  (cytosol)
   Genes: 500638.3.peg.2161

25. yUMP synthetase
   alpha-D-Ribose 5-phosphate + uracil <-> H2O + Pseudouridine 5-phosphate  (cytosol)
   Genes: (500638.3.peg.1124 and 500638.3.peg.1175 and 500638.3.peg.1322 and 500638.3.peg.1445 and 500638.3.peg.2500 and 500638.3.peg.438) or (500638.3.peg.1560 and 500638.3.peg.287)